One subsystem of AGORA2 Streptococcus agalactiae LMG 14838, a genome-scale metabolic model of Streptococcus agalactiae LMG 14838, version 2.01: 18 reactions and 24 genes.

1. D-Arabinonate hydro-lyase
   D-Arabinonate <-> 2-Dehydro-3-deoxy-D-xylonate + H2O  (cytosol)
   Genes: WP_001270883.1

2. L-arabinitol:NADP oxidoreductase, EC 1.1.1.21
   L-arabinitol + NADP+ <-> L-arabinose + H+ + NADPH  (cytosol)
   Genes: SAG0137_RS16395
   MetaNetX MNXR757

3. L-arabinose isomerase, EC 5.3.1.4
   L-arabinose <-> L-Ribulose  (cytosol)
   Genes: SAG0137_RS15605 or WP_001294260.1 or SAG0137_RS15435
   MetaNetX MNXR5440

4. 2-deoxy-D-gluconate 3-dehydrogenase
   2-Deoxy-D-gluconate + NAD+ <-> 3-Dehydro-2-deoxy-D-gluconate + H+ + NADH  (cytosol)
   Genes: SAG0137_RS21835

5. D-Gluconate:NAD+ 5-oxidoreductase
   D-gluconate + NAD+ <-> 5-Dehydro-D-gluconate + H+ + NADH  (cytosol)
   Genes: dhuD

6. ATP:D-galacturonate 1-phosphotransferase
   ATP + D-Galacturonate <-> ADP + D-Galacturonate 1-phosphate  (cytosol)
   Genes: udk

7. glucuronate isomerase (D-glucuronate), EC 5.3.1.12
   D-glucuronate <-> D-Fructuronate  (cytosol)
   Genes: WP_000143781.1 or SAG0137_RS18450
   MetaNetX MNXR2849

8. Mannonate oxidoreductase, EC 1.1.1.57
   D-Mannonate + NAD+ <-> D-Fructuronate + H+ + NADH  (cytosol)
   Genes: SAG0137_RS18460
   MetaNetX MNXR3421

9. glucuronate isomerase (D-galacturonate), EC 5.3.1.12
   D-Galacturonate <-> D-Tagaturonate  (cytosol)
   Genes: WP_000143781.1 or SAG0137_RS18450
   MetaNetX MNXR84894

10. D-mannonate hydrolyase, EC 4.2.1.8
   D-Mannonate -> 2-Dehydro-3-deoxy-D-gluconate + H2O  (cytosol)
   Genes: SAG0137_RS18455 or WP_000426044.1
   MetaNetX MNXR3617

11. 2-dehydro-3-deoxygluconokinase, EC 2.7.1.178, 2.7.1.45
   2-Dehydro-3-deoxy-D-gluconate + ATP -> 2-Dehydro-3-deoxy-D-gluconate 6-phosphate + ADP + H+  (cytosol)
   Genes: (SAG0137_RS21845 or SAG0137_RS18430) or SAG0137_RS19605

12. 2-deoxy-D-gluconate 3-dehydrogenase
   2-Dehydro-3-deoxy-D-gluconate + NAD+ <-> 2,5-Diketo-3-deoxy-D-gluconate + H+ + NADH  (cytosol)
   Genes: SAG0137_RS21835

13. L-ribulose-5-phosphate 3-epimerase, EC 5.1.3.22, 5.-.-.-
   L-Ribulose 5-phosphate <-> L-Xylulose 5-phosphate  (cytosol)
   Genes: SAG0137_RS20470 or QOR44_RS02455
   MetaNetX MNXR5347

14. L-ribulose-phosphate 4-epimerase, EC 5.1.3.4
   L-Ribulose 5-phosphate <-> D-xylulose 5-phosphate(2-)  (cytosol)
   Genes: WP_001129982.1 or SAG0137_RS21630
   MetaNetX MNXR4588

15. Rhamnulose-1-phosphate aldolase (xylulose-1-phosphate), EC 4.1.2.19
   L-Xylulose 1-phosphate -> Dihydroxyacetone phosphate + glycolaldehyde  (cytosol)
   Genes: SAG0137_RS21575
   MetaNetX MNXR55400

16. UDP galactose:undecaprenyl-phosphate galactose phosphotransferase
   Undecaprenyl phosphate + UDP-D-galactose(2-) <-> alpha-D-Galactosyl-diphosphoundecaprenol + UMP  (cytosol)
   Genes: SAG0137_RS23355

17. UDP-glucose 4,6-hydro-lyase (UDP-4-dehydro-6-deoxy-D-glucose-forming)
   UDPglucose <-> H2O + UDP-4-dehydro-6-deoxy-D-glucose  (cytosol)
   Genes: WP_000426044.1 or SAG0137_RS18455

18. xylose isomerase, EC 5.3.1.5
   aldehydo-D-xylose <-> D-xylulose  (cytosol)
   Genes: WP_000148893.1 or SAG0137_RS18085
   MetaNetX MNXR93714

Genes: WP_001270883.1, SAG0137_RS16395, SAG0137_RS15605, WP_001294260.1, SAG0137_RS15435, SAG0137_RS21845, SAG0137_RS18430, SAG0137_RS19605, SAG0137_RS21835, dhuD, udk, WP_000143781.1, SAG0137_RS18450, SAG0137_RS18460, SAG0137_RS18455, WP_000426044.1, SAG0137_RS20470, QOR44_RS02455, WP_001129982.1, SAG0137_RS21630, SAG0137_RS21575, SAG0137_RS23355, WP_000148893.1, SAG0137_RS18085

Subsystem: Pentose and glucuronate interconversions